Path2Models BMID000000141767: Glutathione metabolism
Organism: Thermosipho melanesiensis (strain BI429 / DSM 12029)
4 reactions and 3 genes.
The model assigns no subsystems; reactions are grouped by the KEGG pathway of their KEGG reaction, so a group may be only a fragment of its pathway. Arrows are two-way because the pipeline did not curate directions.

1. L-ornithine carboxy-lyase (putrescine-forming), EC 4.1.1.17
   H(+) + L-ornithinium(1+) ⇌ putrescine + CO(2)  (intracellular)
   Genes: Tmel_1333

2. S-adenosylmethioninamine:putrescine 3-aminopropyltransferase, EC 2.5.1.16
   H(+) + spermidine(3+) + 5'-S-methyl-5'-thioadenosine ⇌ putrescine + S-adenosylmethioninaminium  (intracellular)
   Genes: Tmel_0570 or MetaCyc_GHM1_595_MONOMER

3. S-adenosylmethioninamine:spermidine 3-aminopropyltransferase, EC 2.5.1.16, 2.5.1.22
   H(+) + 5'-S-methyl-5'-thioadenosine + spermine(4+) ⇌ spermidine(3+) + S-adenosylmethioninaminium  (intracellular)
   Genes: Tmel_0570

4. S-adenosylmethioninamine:cadaverine 3-aminopropyltransferase, EC 2.5.1.16
   H(+) + 5'-S-methyl-5'-thioadenosine + aminopropylcadaverine ⇌ S-adenosylmethioninaminium + cadaverine  (intracellular)
   Genes: Tmel_0570